KBase model GCF_000025085.1: genome-scale metabolic model of Staphylococcus lugdunensis HKU09-01

The model has 1211 reactions, 1078 metabolites and 720 genes. Metabolites by compartment: cytosol 966, extracellular space 112.
The model file names no subsystems; reactions are grouped by the subsystem or pathway that their identifiers have in BiGG, VMH, KEGG or MetaCyc, so a group may be only a fragment of its pathway.

Subsystems (reactions, genes):
- Reactions with no subsystem: 253, 191
- Exchange and demand reactions: 113, 0
- Glycerophospholipid metabolism: 81, 12
- Transport: 77, 75
- Purine metabolism: 53, 46
- Pyrimidine metabolism: 52, 33
- Transport, Inner Membrane: 31, 37
- Fatty acid biosynthesis: 29, 15
- Glycine, serine and threonine metabolism: 27, 31
- Glycolysis / Gluconeogenesis: 23, 28
- Porphyrin and chlorophyll metabolism: 21, 13
- Phenylalanine, tyrosine and tryptophan biosynthesis: 19, 17
- Pentose phosphate pathway: 18, 16
- Arginine and proline metabolism: 18, 18
- Folate biosynthesis: 15, 11
- Cysteine and methionine metabolism: 15, 12
- Ubiquinone and other terpenoid-quinone biosynthesis: 15, 9
- Valine, leucine and isoleucine degradation: 14, 7
- Amino sugar and nucleotide sugar metabolism: 14, 17
- Fatty acid elongation: 12, 3
- Pyruvate metabolism: 11, 13
- Citrate cycle (TCA cycle): 11, 9
- Pantothenate and CoA biosynthesis: 11, 10
- Oxidative Phosphorylation: 11, 16
- Lysine biosynthesis: 10, 6
- Histidine metabolism: 10, 3
- Terpenoid backbone biosynthesis: 10, 9
- Alanine, aspartate and glutamate metabolism: 10, 13
- Nicotinate and nicotinamide metabolism: 10, 6
- Riboflavin metabolism: 9, 5
- Glyoxylate and dicarboxylate metabolism: 9, 11
- Inorganic Ion Transport and Metabolism: 8, 17
- Thiamine metabolism: 8, 6
- One carbon pool by folate: 8, 5
- Valine, leucine and isoleucine biosynthesis: 8, 6
- Peptidoglycan biosynthesis: 7, 4
- Transport, extracellular: 7, 5
- Pentose and glucuronate interconversions: 6, 6
- Propanoate metabolism: 6, 4
- Galactose metabolism: 5, 10
- Methane metabolism: 4, 5
- Nitrogen metabolism: 4, 3
- Fructose and mannose metabolism: 4, 5
- Cofactor and Prosthetic Group Biosynthesis: 3, 6
- Lysine degradation: 3, 2
- Phenylalanine metabolism: 3, 3
- Vitamin B6 metabolism: 3, 4
- Fatty Acid Degradation: 3, 3
- Sulfur metabolism: 3, 3
- D-Alanine metabolism: 3, 2
- Butanoate metabolism: 3, 3
- Citric Acid Cycle: 3, 5
- D-Glutamine and D-glutamate metabolism: 3, 3
- Naphthalene degradation: 3, 1
- Glycerolipid metabolism: 3, 4
- Benzoate degradation: 3, 3
- beta-Alanine metabolism: 3, 2
- Starch and sucrose metabolism: 2, 2
- glycerol-3-phosphate to cytochrome bo oxidase electron transfer: 2, 1
- Taurine and hypotaurine metabolism: 2, 2
- Transport, Vacuolar: 2, 1
- Inositol phosphate metabolism: 2, 1
- Carbon fixation in photosynthetic organisms: 2, 3
- Aminobenzoate degradation: 2, 2
- Transport, Outer Membrane Porin: 2, 3
- superpathway of chorismate metabolism: 2, 1
- Alternate Carbon Metabolism: 2, 2
- Streptomycin biosynthesis: 2, 2
- Glutathione metabolism: 2, 3
- adenosylcobalamin biosynthesis II (aerobic): 2, 2
- aerobic respiration I (cytochrome c): 2, 6
- long-chain fatty acid activation: 2, 2
- Valine, leucine, and isoleucine metabolism: 2, 1
- S-adenosyl-L-methionine cycle I: 1, 1
- (aminomethyl)phosphonate degradation: 1, 1
- Methionine Metabolism: 1, 1
- Cysteine Metabolism: 1, 1
- Polycyclic aromatic hydrocarbon degradation: 1, 1
- spermine and spermidine degradation I: 1, 1
- Purine and Pyrimidine Biosynthesis: 1, 1
- poly(ribitol phosphate) wall teichoic acid biosynthesis I (B. subtilis): 1, 1
- glycerol degradation I: 1, 1
- Teichoic acid biosynthesis: 1, 2
- superpathway of phospholipid biosynthesis I (bacteria): 1, 2
- Peptidoglycan Metabolism: 1, 1
- Synthesis and degradation of ketone bodies: 1, 1
- Transport, periplasmatic: 1, 1
- Lipoic acid metabolism: 1, 2
- superoxide radicals degradation: 1, 1
- Ascorbate and aldarate metabolism: 1, 1
- TCA cycle VII (acetate-producers): 1, 2
- Dioxin degradation: 1, 1
- Oxidoreduction of electron transfer metabolites: 1, 1
- rubber biosynthesis: 1, 1
- glycerol degradation V: 1, 1
- heterolactic fermentation: 1, 1
- ATP biosynthesis: 1, 6
- Carbohydrates and related molecules: 1, 1
- Tyrosine metabolism: 1, 1
- superpathway of methylglyoxal degradation: 1, 2
- acetoin degradation: 1, 5
- ophiobolin F biosynthesis: 1, 2
- enterobacterial common antigen biosynthesis: 1, 1
- Quinone Biosynthesis: 1, 2
- pyruvate to cytochrome bo oxidase electron transfer: 1, 1
- Methionine and cysteine metabolism: 1, 1
- Central Metabolism: 1, 2
- Carbon fixation pathways in prokaryotes: 1, 3
- superpathway of cytosolic glycolysis (plants), pyruvate dehydrogenase and TCA cycle: 1, 2
- Channel-type facilitator: 1, 1
- Styrene degradation: 1, 1
- Nucleotide Metabolism: 1, 1
- arsenic detoxification (mammals): 1, 1
- superpathway of histidine, purine, and pyrimidine biosynthesis: 1, 1
- Tryptophan metabolism: 1, 1
- sedoheptulose bisphosphate bypass: 1, 1
- pyruvate fermentation to ethanol II: 1, 1
- pentose phosphate pathway (oxidative branch) I: 1, 1
- Fatty acid activation: 1, 2
- Fatty acid synthesis: 1, 0
- trehalose biosynthesis I: 1, 0
- L-lysine biosynthesis I: 1, 0
- Fatty Acid Metabolism: 1, 0

Biomass reaction GramPositiveBiomass auto biomass: 41.2914 ATP + 0.00793966 NAD + 0.00793966 NADP + 0.00793966 CoA + 0.00793966 FAD + 0.00793966 Pyridoxal phosphate + 0.00793966 S-Adenosyl-L-methionine + 0.261005 L-Glutamate + 0.00793966 Heme + 0.00793966 Mn2+ + 0.409331 Glycine + 0.00793966 Zn2+ + 0.267561 L-Alanine + 0.0424026 GTP + 0.323695 L-Lysine + 0.148326 L-Aspartate + 0.00793966 GSH + 0.00793966 Sulfate + 0.193398 L-Arginine + 0.0261242 CTP + 0.261005 L-Glutamine + 0.216753 L-Serine + 0.00793966 TPP + 0.00793966 Cu2+ + 0.113498 L-Methionine + 0.0282247 UTP + 0.00793966 Ca2+ + 0.0544956 L-Tryptophan + 0.176189 L-Phenylalanine + 41.257 H+ + 0.11104 L-Tyrosine + 0.056954 L-Cysteine + 0.00793966 Tetrahydrofolate + 0.00793966 Cl- + 0.34746 L-Leucine + 0.0177663 dATP + 0.00793966 Putrescine + 0.0819482 L-Histidine + 0.161028 L-Proline + 0.148326 L-Asparagine + 0.00793966 Co2+ + 0.307716 L-Valine + 0.186842 L-Threonine + 0.00793966 Calomide + 0.00793966 10-Formyltetrahydrofolate + 0.00793966 K+ + 0.00793966 Riboflavin + 0.00911159 dGTP + 0.00793966 Mg + 0.00793966 Spermidine + 0.270429 L-Isoleucine + 0.00793966 5-Methyltetrahydrofolate + 0.00911159 dCTP + 0.0177663 TTP + 0.00793966 Siroheme + 0.00180606 Bactoprenyl diphosphate + 0.00793966 Fe2+ + 0.00793966 fe3 + 0.00180606 tcam + 0.00793966 ACP + 0.00793966 2-Demethylmenaquinone 8 + 0.00793966 Menaquinone 8 + 0.00858713 phosphatidylethanolamine dioctadecanoyl + 0.00858713 Phosphatidylglycerol dioctadecanoyl + 0.00793966 Ubiquinone-8 + 0.00180606 Peptidoglycan polymer (n subunits) + 0.00180606 glycerol teichoic acid (n=45), linked, unsubstituted + 0.00180606 glycerol teichoic acid (n=45), linked, D-ala substituted + 0.00180606 glycerol teichoic acid (n=45), linked, glucose substituted + 0.00858713 Diisoheptadecanoylphosphatidylethanolamine + 0.00858713 Dianteisoheptadecanoylphosphatidylethanolamine + 0.00858713 Diisoheptadecanoylphosphatidylglycerol + 0.00858713 Dianteisoheptadecanoylphosphatidylglycerol + 0.00180606 Stearoyllipoteichoic acid (n=24), linked, unsubstituted + 0.00180606 Isoheptadecanoyllipoteichoic acid (n=24), linked, unsubstituted + 0.00180606 Anteisoheptadecanoyllipoteichoic acid (n=24), linked, unsubstituted + 0.00180606 Stearoyllipoteichoic acid (n=24), linked, glucose substituted + 0.00180606 Isoheptadecanoyllipoteichoic acid (n=24), linked, glucose substituted + 0.00180606 Anteisoheptadecanoyllipoteichoic acid (n=24), linked, glucose substituted + 0.00180606 Stearoyllipoteichoic acid (n=24), linked, N-acetyl-D-glucosamine + 0.00180606 Isoheptadecanoyllipoteichoic acid (n=24), linked, N-acetyl-D-glucosamine + 0.00180606 Anteisoheptadecanoyllipoteichoic acid (n=24), linked, N-acetyl-D-glucosamine + 0.00180606 Stearoyllipoteichoic acid (n=24), linked, D-alanine substituted + 0.00180606 Isoheptadecanoyllipoteichoic acid (n=24), linked, D-alanine substituted + 0.00180606 Anteisoheptadecanoyllipoteichoic acid (n=24), linked, D-alanine substituted + 0.00858713 Stearoylcardiolipin (B. subtilis) + 0.00858713 Isoheptadecanoylcardiolipin (B. subtilis) + 0.00858713 Anteisoheptadecanoylcardiolipin (B. subtilis) + Protein biosynthesis + DNA replication + RNA transcription => 45.354 H2O + 41.257 ADP + 41.2491 Phosphate + 0.184902 PPi + 0.00793966 Dimethylbenzimidazole + 0.00793966 Cobinamide + Biomass + 0.00793966 apo-ACP + 0.00722423 Peptidoglycan polymer (n-1 subunits)